AGORA2 Staphylococcus aureus PPUKM 332 2009: Glycolysis/gluconeogenesis
Organism: Staphylococcus aureus PPUKM 332 2009
32 reactions and 32 genes.

- H2O + Salicin 6-phosphate -> 2-(Hydroxymethyl)phenol + D-Glucose 6-phosphate in the cytosol. 6-phospho-beta-glucosidase (EC 3.2.1.86), encoded by C767_RS0101310.
- D-Glucose 6-phosphate <-> beta-D-glucose 6-phosphate in the cytosol. alpha-D-Glucose 6-phosphate ketol-isomerase (EC 5.3.1.9), encoded by C767_RS0104795.
- beta-D-glucose 6-phosphate <-> D-Fructose 6-phosphate in the cytosol. beta-D-Glucose 6-phosphate ketol-isomerase (EC 5.3.1.9), encoded by C767_RS0104795.
- ATP + D-Fructose 6-phosphate -> ADP + D-Fructose 1,6-bisphosphate + H+ in the cytosol. Phosphofructokinase (EC 2.7.1.11), encoded by 1235276.3.1813_22.peg.
- D-Fructose 1,6-bisphosphate <-> Dihydroxyacetone phosphate + Glyceraldehyde 3-phosphate in the cytosol. Fructose-Bisphosphate Aldolase (EC 4.1.2.13), encoded by 1235276.3.2353_5.peg or 1235276.3.2855_4.peg.
- Dihydroxyacetone phosphate <-> Glyceraldehyde 3-phosphate in the cytosol. Triose-Phosphate Isomerase (EC 5.3.1.1), encoded by 1235276.3.859_45.peg.
- Glyceraldehyde 3-phosphate + NAD+ + phosphate <-> 3-Phospho-D-glyceroyl phosphate + H+ + NADH in the cytosol. Glyceraldehyde-3-Phosphate Dehydrogenase (EC 1.2.1.12, 1.2.1.59), no gene assigned.
- 3-Phospho-D-glyceroyl phosphate + H2O -> 3-Phospho-D-glycerate + H+ + phosphate in the cytosol. Acylphosphatase (EC 3.6.1.7), encoded by C767_RS0107145.
- 3-Phospho-D-glycerate + ATP <-> 3-Phospho-D-glyceroyl phosphate + ADP in the cytosol. Phosphoglycerate Kinase (EC 2.7.2.3), encoded by 1235276.3.858_30.peg.
- Glyceraldehyde 3-phosphate + NADP+ + phosphate <-> 3-Phospho-D-glyceroyl phosphate + H+ + NADPH in the cytosol. D-Glyceraldehyde-3-phosphate:NADP+ oxidoreductase(phosphorylating) (EC 1.2.1.13, 1.2.1.59), encoded by 1235276.3.1800_15.peg or 1235276.3.2046_12.peg.
- D-Glycerate 2-phosphate <-> 3-Phospho-D-glycerate in the cytosol. Phosphoglycerate Mutase (EC 5.4.2.1, 5.4.2.11, 5.4.2.12), encoded by 1235276.3.2645_33.peg.
- D-Fructose 1,6-bisphosphate + H2O -> D-Fructose 6-phosphate + phosphate in the cytosol. Fructose-Bisphosphatase (EC 3.1.3.11), encoded by 1235276.3.2743_9.peg.
- D-Glucose 6-phosphate <-> D-Fructose 6-phosphate in the cytosol. Glucose-6-Phosphate Isomerase (EC 5.3.1.9), encoded by 1235276.3.978_27.peg.
- D-Glucose 1-phosphate <-> D-Glucose 6-phosphate in the cytosol. Phosphoglucomutase (EC 5.4.2.2, 5.4.2.5, 5.4.2.8), no gene assigned.
- H2O + Salicin 6-phosphate -> 2-(Hydroxymethyl)phenol + beta-D-glucose 6-phosphate in the cytosol. Salicin 6 phosphate glucohydrolase (EC 3.2.1.86), encoded by C767_RS0101310.
- Arbutin 6-phosphate + H2O -> D-Glucose 6-phosphate + Hydroquinone in the cytosol. Arbutin 6-phosphate glucohydrolase (EC 3.2.1.86), encoded by C767_RS0101310.
- Arbutin 6-phosphate + H2O -> beta-D-glucose 6-phosphate + Hydroquinone in the cytosol. Arbutin 6-phosphate glucohydrolase (EC 3.2.1.86), encoded by C767_RS0101310.
- Ethanol + NAD+ <-> Acetaldehyde + H+ + NADH in the cytosol. alcohol dehydrogenase (ethanol) (EC 1.1.1.1, 1.1.1.71), encoded by C767_RS0100755 or C767_RS0114605 or C767_RS0103345.
- Acetaldehyde + H2O + NAD+ -> Acetate + 2 H+ + NADH in the cytosol. Aldehyde Dehydrogenase (Acetaldehyde, NAD) (EC 1.2.1.3, 1.2.1.5), encoded by C767_RS0110005 or C767_RS0111665.
- Acetate + ATP + CoA -> Acetyl-CoA + AMP + Diphosphate in the cytosol. Acetyl Coenzyme A Synthetase (EC 6.2.1.1), encoded by C767_RS0109010.
- S-Acetyldihydrolipoamide + CoA <-> Acetyl-CoA + dihydrolipoamide in the cytosol. pyruvate dehydrogenase (dihydrolipoamide) reversible (EC 2.3.1.12), encoded by C767_RS0105470.
- dihydrolipoamide + NAD+ -> H+ + lipoamide + NADH in the cytosol. pyruvate dehydrogenase (dihydrolipoamide dehydrogenase) (EC 1.8.1.4), encoded by C767_RS0107960 or C767_RS0105475 or C767_RS0103235.
- D-Glyceraldehyde + H2O + NAD+ -> D-glycerate + 2 H+ + NADH in the cytosol. aldehyde dehydrogenase D glyceraldehyde NAD, encoded by C767_RS0111665 or C767_RS0110005.
- 6-Phospho-beta-D-glucosyl-(1,4)-D-glucose + H2O -> D-Glucose 6-phosphate + D-glucose in the cytosol. 6-phospho-beta-glucosidase (EC 3.2.1.86), encoded by C767_RS0101310.
- beta D-glucose <-> D-glucose in the cytosol. aldose 1-epimerase (glucose), reversible (EC 5.1.3.3), encoded by C767_RS0112755.
- ATP + D-glucose -> ADP + D-Glucose 6-phosphate + H+ in the cytosol. Hexokinase (D-Glucose:ATP) (EC 2.7.1.1, 2.7.1.2), encoded by C767_RS0108100.
- D-Glycerate 2-phosphate <-> H2O + Phosphoenolpyruvate in the cytosol. Enolase (EC 4.2.1.11), encoded by 1235276.3.862_3.peg.
- ADP + H+ + Phosphoenolpyruvate -> ATP + Pyruvate in the cytosol. Pyruvate Kinase (EC 2.7.1.40), encoded by 1235276.3.1812_36.peg.
- L-lactate + NAD+ <-> H+ + NADH + Pyruvate in the cytosol. L-Lactate Dehydrogenase (EC 1.1.1.27), encoded by C767_RS0114150 or C767_RS0101180.
- ATP + D-Fructose 1-phosphate -> ADP + D-Fructose 1,6-bisphosphate + H+ in the cytosol. fructose-1-phosphate kinase (EC 2.7.1.56), encoded by C767_RS0103810 and C767_RS0112030.
- ATP + beta D-glucose -> ADP + beta-D-glucose 6-phosphate + H+ in the cytosol. ATPD-glucose 6-phosphotransferase (EC 2.7.1.1), encoded by C767_RS0108100.
- ATP + D-Tagatose 6-phosphate -> ADP + H+ + D-Tagatose 1,6-biphosphate in the cytosol. Phosphofructokinase (EC 2.7.1.11), encoded by (C767_RS0112030 and C767_RS0103810) or C767_RS0108840.

Genes: C767_RS0101310, C767_RS0109010, C767_RS0107145, C767_RS0100755, C767_RS0114605, C767_RS0103345, C767_RS0110005, C767_RS0111665, 1235276.3.862_3.peg, 1235276.3.2353_5.peg, 1235276.3.2855_4.peg, 1235276.3.2743_9.peg, C767_RS0103810, C767_RS0112030, C767_RS0104795, C767_RS0112755, 1235276.3.1800_15.peg, 1235276.3.2046_12.peg, C767_RS0108100, C767_RS0114150, C767_RS0101180, C767_RS0105470, C767_RS0107960, C767_RS0105475, C767_RS0103235, 1235276.3.1813_22.peg, C767_RS0108840, 1235276.3.978_27.peg, 1235276.3.858_30.peg, 1235276.3.2645_33.peg, 1235276.3.1812_36.peg, 1235276.3.859_45.peg